One subsystem of output_orthofinder_from_IAI1 (PaulineGHG/aucomana), a genome-scale metabolic model of an organism or community that the file does not name: 7 reactions and 8 genes.

reaction | equation | compartment | EC | gene rule | PMID
homocysteine-N5-methyltetrahydrofolate transmethylase, B12-dependent | L-homocysteine + a 5-methyltetrahydrofolate => L-methionine + a tetrahydrofolate | cytosol | - | UTI89_C4577 | -
aminomethyltransferase, tetrahydrofolate-dependent | glycine + a tetrahydrofolate + NAD+ <=> a 5,10-methylenetetrahydrofolate + ammonium + CO2 + NADH | cytosol | - | (UTI89_C3288) or (UTI89_C3290) | -
serine hydroxymethyltransferase | L-serine + a tetrahydrofolate <=> a 5,10-methylenetetrahydrofolate + glycine + H2O | cytosol | - | UTI89_C2870 | -
bifunctional 5,10-methylene-tetrahydrofolate dehydrogenase and 5,10-methylene-tetrahydrofolate cyclohydrolase | a 5,10-methylenetetrahydrofolate + NADP+ <=> a 5,10-methenyltetrahydrofolate + NADPH | cytosol | - | UTI89_C0559 | -
bifunctional 5,10-methylene-tetrahydrofolate dehydrogenase and 5,10-methylene-tetrahydrofolate cyclohydrolase | a 5,10-methenyltetrahydrofolate + H2O <=> an N10-formyltetrahydrofolate + H+ | cytosol | - | UTI89_C0559 | -
thymidylate synthetase | a 5,10-methylenetetrahydrofolate + dUMP => dTMP + a 7,8-dihydrofolate | cytosol | - | UTI89_C3229 | -
dihydrofolate reductase isozyme | a 7,8-dihydrofolate + NADPH + H+ => a tetrahydrofolate + NADP+ | cytosol | - | (UTI89_C1794) or (UTI89_C0054) | -

Genes: UTI89_C1794, UTI89_C0054, UTI89_C3288, UTI89_C3290, UTI89_C2870, UTI89_C4577, UTI89_C0559, UTI89_C3229

Subsystem: N10-formyl-tetrahydrofolate biosynthesis